One subsystem of YL2 (AGStecher/OMM12-Resource), a genome-scale metabolic model of Bifidobacterium animalis: 27 reactions and 1 gene.

1. 2,5-dioxopentanoate:NADP+ 5-oxidoreductase, EC 1.2.1.3, 1.1.1.70
   H2O + NADP + 2,5-Dioxopentanoate <-> 2 H+ + 2-Oxoglutarate + NADPH  (cytosol)
   Genes: QQQ90558_1

2. Acetaldehyde:NAD+ oxidoreductase, EC 1.2.1.3, 1.1.1.70
   H2O + NAD + Acetaldehyde -> 2 H+ + NADH + Acetate  (cytosol)
   Genes: QQQ90558_1

3. Acetate:CoA ligase (AMP-forming), EC 6.2.1.1
   ATP + CoA + Acetate -> H+ + AMP + PPi + Acetyl-CoA  (cytosol)

4. ATP:acetate adenylyltransferase, EC 6.2.1.1
   ATP + Acetate -> PPi + Acetyl adenylate  (cytosol)

5. acetyl adenylate:CoA acetyltransferase, EC 6.2.1.1
   CoA + Acetyl adenylate -> H+ + AMP + Acetyl-CoA  (cytosol)

6. 3-aminopropanal:NAD+ oxidoreductase, EC 1.2.1.3, 1.1.1.70
   2 H+ + NADH + beta-Alanine <-> H2O + NAD + 3-Aminopropanal  (cytosol)
   Genes: QQQ90558_1

7. D-Glyceraldehyde:NAD+ oxidoreductase, EC 1.2.1.3, 1.1.1.70
   H2O + NAD + D-Glyceraldehyde -> 2 H+ + NADH + Glycerate  (cytosol)
   Genes: QQQ90558_1

8. 4-Aminobutyraldehyde:NAD+ oxidoreductase, EC 1.2.1.3, 1.1.1.70
   H2O + NADP + 4-Aminobutanal -> 2 H+ + NADPH + GABA  (cytosol)
   Genes: QQQ90558_1

9. 4-aminobutanal:NAD+ 1-oxidoreductase, EC 1.2.1.3, 1.1.1.70
   H2O + NAD + 4-Aminobutanal -> 2 H+ + NADH + GABA  (cytosol)
   Genes: QQQ90558_1

10. Indole-3-acetaldehyde:NAD+ oxidoreductase, EC 1.2.1.3, 1.1.1.70
   H2O + NAD + Indoleacetaldehyde <-> 2 H+ + NADH + Indoleacetate  (cytosol)
   Genes: QQQ90558_1

11. 2-Propyn-1-al:NAD+ oxidoreductase, EC 1.2.1.3, 1.1.1.70
   H2O + NAD + 2-Propyn-1-al <-> 2 H+ + NADH + Propynoate  (cytosol)
   Genes: QQQ90558_1

12. D-Glucuronolactone:NAD+ oxidoreductase, EC 1.2.1.3, 1.1.1.70
   2 H2O + NAD + Glucurone -> 3 H+ + NADH + D-Glucarate  (cytosol)
   Genes: QQQ90558_1

13. 4-Trimethylammoniobutanal:NAD+ 1-oxidoreductase, EC 1.2.1.3, 1.1.1.70
   H2O + NAD + 4-Trimethylammoniobutanal <-> 2 H+ + NADH + gamma-butyrobetaine  (cytosol)
   Genes: QQQ90558_1

14. 3,4-Dihydroxyphenylacetaldehyde:NAD+ oxidoreductase, EC 1.2.1.3, 1.1.1.70
   H2O + NAD + Protocatechuatealdehyde <-> 2 H+ + NADH + Homoprotocatechuate  (cytosol)
   Genes: QQQ90558_1

15. (S)-Methylmalonate semialdehyde:NAD+ oxidoreductase, EC 1.2.1.3, 1.1.1.70
   H2O + NAD + 3-Oxo-2-methylpropanoate <-> 2 H+ + NADH + Methylmalonate  (cytosol)
   Genes: QQQ90558_1

16. Imidazole acetaldehyde:NAD+ oxidoreductase, EC 1.2.1.3, 1.1.1.70
   H2O + NAD + Imidazole acetaldehyde <-> 2 H+ + NADH + 4-Imidazoleacetate  (cytosol)
   Genes: QQQ90558_1

17. 3alpha,7alpha-Dihydroxy-5beta-cholestan-26-al:NAD+ oxidoreductase, EC 1.2.1.3, 1.1.1.70
   H2O + NAD + 3alpha,7alpha-Dihydroxy-5beta-cholestan-26-al <-> 2 H+ + NADH + 3alpha,7alpha-Dihydroxy-5beta-cholestanate  (cytosol)
   Genes: QQQ90558_1

18. 3,4-Dihydroxymandelaldehyde:NAD+ oxidoreductase, EC 1.2.1.3, 1.1.1.70
   H2O + NAD + 3,4-Dihydroxymandelaldehyde <-> 2 H+ + NADH + Dihydroxymandelic acid  (cytosol)
   Genes: QQQ90558_1

19. 3-Methoxy-4-hydroxyphenylglycolaldehyde:NAD+ oxidoreductase, EC 1.2.1.3, 1.1.1.70
   H2O + NAD + 3-Methoxy-4-hydroxyphenylglycolaldehyde <-> 2 H+ + NADH + Vanillylmandelic acid  (cytosol)
   Genes: QQQ90558_1

20. 5-Hydroxyindoleacetaldehyde:NAD+ oxidoreductase, EC 1.2.1.3, 1.1.1.70
   H2O + NAD + 5-Hydroxyindoleacetaldehyde <-> 2 H+ + NADH + 5-Hydroxyindoleacetate  (cytosol)
   Genes: QQQ90558_1

21. N4-Acetylaminobutanal:NAD+ oxidoreductase, EC 1.2.1.3, 1.1.1.70
   H2O + NAD + N4-Acetylaminobutanal <-> 2 H+ + NADH + 4-Acetamidobutanoate  (cytosol)
   Genes: QQQ90558_1

22. Chloroacetaldehyde:NAD+ oxidoreductase, EC 1.2.1.3, 1.1.1.70
   H2O + NAD + 2-Chloroethanal <-> 2 H+ + NADH + Chloroacetic acid  (cytosol)
   Genes: QQQ90558_1

23. Aldehyde:NAD+ oxidoreductase, EC 1.2.1.3, 1.1.1.70
   H2O + NAD + Perillaldehyde <-> 2 H+ + NADH + Perillic acid  (cytosol)
   Genes: QQQ90558_1

24. 1-octanal dehydrogenase (NAD+), EC 1.2.1.3, 1.1.1.70
   H2O + NAD + octanal <-> 2 H+ + NADH + octanoate  (cytosol)
   Genes: QQQ90558_1

25. fatty aldehyde dehydrogenase, EC 1.2.1.3, 1.1.1.70
   H2O + NAD + 1-Octanal <-> 2 H+ + NADH + octanoate  (cytosol)
   Genes: QQQ90558_1

26. 3-Butyn-1-al:NAD+ oxidoreductase, EC 1.2.1.3, 1.1.1.70
   H2O + NAD + 3-Butyn-1-al <-> 2 H+ + NADH + 3-Butynoate  (cytosol)
   Genes: QQQ90558_1

27. ALDEHYDE DEHYDROGENASE, EC 1.2.1.3, 1.1.1.70
   H2O + NAD + 2-Oxopropanal -> Pyruvate + 2 H+ + NADH  (cytosol)
   Genes: QQQ90558_1

Subsystem: ethanol degradation IV